Fermentations Mixed acid in an organism or community that the file does not name
Subsystem of Opt83333_1.gapfilled (migp11/consistency-analysis), a genome-scale metabolic model of an organism or community that the file does not name. It holds 3 reactions and 2 genes.

1. L-Lactate dehydrogenase (ubiquinone), EC 1.1.2.3
   Ubiquinone-8 + L-Lactate ⇌ Ubiquinol-8 + Pyruvate  (cytosol)
   Genes: peg.3541

2. D-lactate dehydrogenase, EC 1.1.-.-, 1.1.2.4, 1.1.5.-
   Ubiquinone-8 + D-Lactate ⇌ Ubiquinol-8 + Pyruvate  (cytosol)
   Genes: peg.2107

3. L-Lactate dehydrogenase (menaquinone), EC 1.1.2.3
   L-Lactate + Menaquinone 8 → Menaquinol 8 + Pyruvate  (cytosol)
   Genes: peg.3541

Genes: peg.3541, peg.2107